Nitrotoluene degradation - Marinobacter sp. BSs20148
KEGG pathway mbs00633
Organism: Marinobacter sp. BSs20148 (Prokaryotes > Bacteria > other Gammaproteobacteria > Marinobacter)
Projected from a reference pathway through KEGG orthologs, so not all of it need apply to this organism.
Class: Metabolism > Xenobiotics biodegradation and metabolism

Reactions:
  Trinitrotoluene => 4-Hydroxylamino-2,6-dinitrotoluene. Trinitrotoluene + 2 NADPH + 2 H+ <=> 4-Hydroxylamino-2,6-dinitrotoluene + 2 NADP+ + H2O (R08014, EC 1.-.-.-). Catalysed by N-ethylmaleimide reductase: nemA (MRBBS_0272).
  Trinitrotoluene => 4-Hydroxylamino-2,6-dinitrotoluene. Trinitrotoluene + 2 NADH + 2 H+ <=> 4-Hydroxylamino-2,6-dinitrotoluene + 2 NAD+ + H2O (R08017, EC 1.-.-.-). Catalysed by N-ethylmaleimide reductase: nemA.
  Trinitrotoluene => 2-Hydroxylamino-4,6-dinitrotoluene. Trinitrotoluene + 2 NADH + 2 H+ <=> 2-Hydroxylamino-4,6-dinitrotoluene + 2 NAD+ + H2O (R08042, EC 1.-.-.-). Catalysed by N-ethylmaleimide reductase: nemA.
